One subsystem of Path2Models BMID000000141366, a genome-scale metabolic model of Staphylococcus saprophyticus subsp. saprophyticus (strain ATCC 15305 / DSM 20229): 4 reactions and 3 genes.
The model assigns no subsystems; reactions are grouped by the KEGG pathway of their KEGG reaction, so a group may be only a fragment of its pathway. Arrows are two-way because the pipeline did not curate directions.

1. octanoyl-[acp]:sulfur sulfurtransferase, EC 2.8.1.8
   2 5'-deoxyadenosine + 2 L-methionine zwitterion + Lipoyl-[acp] <-> 2 S-adenosyl-L-methionine + 2 a sulfur acceptor + octanoyl-[acyl-carrier protein]  (intracellular)
   Genes: lipA [SSP1850]

2. protein N6-(octanoyl)lysine:sulfur sulfurtransferase, EC 2.8.1.8
   2 5'-deoxyadenosine + 2 L-methionine zwitterion + a [lipoyl-carrier protein] N6-lipoyl-L-lysine <-> 2 S-adenosyl-L-methionine + Protein N6-(octanoyl)lysine + 2 a sulfur acceptor  (intracellular)
   Genes: lipA [SSP1850]

3. R07771, EC 2.7.7.63
   AMP + a [lipoyl-carrier protein] N6-lipoyl-L-lysine <-> lipoyl-AMP(1-) + apoprotein  (intracellular)
   Genes: SSP_RS06225 [SSP1222] or SSP_RS08835 [SSP1757]

4. ATP:lipoate adenylyltransferase, EC 2.7.7.63
   H(+) + lipoate + ATP <-> diphosphate(3-) + lipoyl-AMP(1-)  (intracellular)
   Genes: SSP_RS06225 [SSP1222] or SSP_RS08835 [SSP1757]

Genes: lipA, SSP_RS06225, SSP_RS08835

Subsystem: Lipoic acid metabolism